One subsystem of Lactobacillus agilis DSM 20509 (Tjmoutinho/Lactobacillus), a genome-scale metabolic model of Ligilactobacillus agilis DSM 20509: 17 reactions and 13 genes.
The model file names no subsystems; reactions are grouped by the subsystem or pathway that their identifiers have in BiGG, VMH, KEGG or MetaCyc, so a group may be only a fragment of its pathway.

reaction | equation | compartment | EC | gene rule | PMID
gamma-glutamyl-gamma aminobutyric acid dehydrogenase | H2O + NADP + gamma-glutamyl-gamma-butyraldehyde → NADPH + 2 H+ + gamma-Glutamyl-GABA | cytosol | 1.2.1.- | 1423718_._3_._peg_._1717 | -
N2-Acetyl-L-ornithine:2-oxoglutarate aminotransferase | 2-Oxoglutarate + N-Acetylornithine ⇌ L-Glutamate + 2-Acetamido-5-oxopentanoate | cytosol | 2.6.1.11 | 1423718_._3_._peg_._765 | -
ATP:L-glutamate 5-phosphotransferase | ATP + L-Glutamate ⇌ ADP + L-Glutamyl 5-phosphate | cytosol | 2.7.2.11 | 1423718_._3_._peg_._1998 | -
L-glutamate-5-semialdehyde:NADP+ 5-oxidoreductase (phosphorylating) | NADPH + H+ + L-Glutamyl 5-phosphate → NADP + Phosphate + L-Glutamate5-semialdehyde | cytosol | 1.2.1.41 | 1423718_._3_._peg_._1997 | -
L-glutamate 5-semialdehyde dehydratase (spontaneous) | L-Glutamate5-semialdehyde → H2O + H+ + 1-Pyrroline-5-carboxylate | cytosol | - | - | -
L-Proline:NADP+ 5-oxidoreductase | NADP + L-Proline ⇌ NADPH + 2 H+ + 1-Pyrroline-5-carboxylate | cytosol | 1.5.1.2 | 1423718_._3_._peg_._1531 | -
L-Proline:NAD+ 5-oxidoreductase | NAD + L-Proline ⇌ NADH + 2 H+ + 1-Pyrroline-5-carboxylate | cytosol | 1.5.1.2 | 1423718_._3_._peg_._1531 | -
Acetyl-CoA:L-glutamate N-acetyltransferase | Acetyl-CoA + L-Glutamate → CoA + H+ + N-Acetyl-L-glutamate | cytosol | 2.3.1.1 | 1423718_._3_._peg_._763 | -
N2-Acetyl-L-ornithine:L-glutamate N-acetyltransferase | L-Glutamate + N-Acetylornithine ⇌ Ornithine + N-Acetyl-L-glutamate | cytosol | 2.3.1.35 | 1423718_._3_._peg_._763 | -
L-ornithine carboxy-lyase (putrescine-forming) | Ornithine + H+ → CO2 + Putrescine | cytosol | 4.1.1.17 | 1423718_._3_._peg_._2002 or 1423718_._3_._peg_._161 | -
L-ornithine ammonia-lyase (cyclizing; L-proline-forming) | Ornithine → NH3 + L-Proline | cytosol | 4.3.1.12 | 1423718_._3_._peg_._2059 | -
L-Arginine:4-aminobutanoate amidinotransferase | L-Arginine + GABA ⇌ Ornithine + 4-Guanidinobutanoate | cytosol | 2.1.4.1 | 1423718_._3_._peg_._2019 | -
Carbamoyl-phosphate:L-ornithine carbamoyltransferase | Ornithine + Carbamoylphosphate → Phosphate + H+ + Citrulline | cytosol | 2.1.3.3 | 1423718_._3_._peg_._766 | -
ATP:N-acetyl-L-glutamate 5-phosphotransferase | ATP + N-Acetyl-L-glutamate ⇌ ADP + n-acetylglutamyl-phosphate | cytosol | 2.7.2.8 | 1423718_._3_._peg_._764 or 1423718_._3_._peg_._764 | -
N-acetyl-L-glutamate-5-semialdehyde:NADP+ 5-oxidoreductase (phosphrylating) | NADPH + H+ + n-acetylglutamyl-phosphate → NADP + Phosphate + 2-Acetamido-5-oxopentanoate | cytosol | 1.2.1.38 | 1423718_._3_._peg_._762 | -
4-aminobutanal:NAD+ 1-oxidoreductase | H2O + NAD + 4-Aminobutanal → NADH + 2 H+ + GABA | cytosol | 1.2.1.-, 1.2.1.19, 1.2.1.3 | 1423718_._3_._peg_._1717 | -
rxn05126 | H2O + NAD + gamma-glutamyl-gamma-butyraldehyde → NADH + 2 H+ + gamma-Glutamyl-GABA | cytosol | 1.2.1.- | 1423718_._3_._peg_._1717 | -

Subsystem: Arginine and proline metabolism